AGORA2 Streptococcus agalactiae GB00206: Tyrosine metabolism
Organism: Streptococcus agalactiae GB00206
4 reactions and 9 genes.

- 3,4-Dihydroxymandelaldehyde + H+ + NADH <-> 3,4-Dihydroxyphenylethyleneglycol + NAD+ in the cytosol. 3, 4-Dihydroxyphenylethyleneglycol:NAD+ Oxidoreductase (EC 1.1.1.1), encoded by SAG0316_RS117100 or SAG0316_RS119015 or SAG0316_RS119020 or QOR44_RS07990 [WP_001200719.1].
- Maleylpyruvate <-> 3-Fumarylpyruvate in the cytosol. 3-Maleylpyruvate cis-trans-isomerase, encoded by WP_000933071.1.
- ATP + H+ + Protein tyrosine <-> Protein Tyrosine Phosphate + ADP in the cytosol. ATP:[protein]-L-tyrosine O-phosphotransferase (receptor-type), encoded by WP_000002567.1 or WP_001061853.1.
- 2-Oxoglutarate + L-tyrosine <-> 3-(4-hydroxyphenyl)pyruvate + L-glutamate in the cytosol. Tyrosine Transaminase (EC 2.6.1.1, 2.6.1.5, 2.6.1.57, 2.6.1.9), encoded by 1154907.3.1762_21.peg or 1154907.3.699_18.peg.